Path2Models BMID000000140660: Biotin metabolism
Organism: Arcobacter butzleri (strain RM4018)
17 reactions and 13 genes.
The model assigns no subsystems; reactions are grouped by the KEGG pathway of their KEGG reaction, so a group may be only a fragment of its pathway. Arrows are two-way because the pipeline did not curate directions.

- H(+) + AMP + Holo-[carboxylase] <-> biotinyl-5'-AMP + Apo-[carboxylase] in the intracellular. Biotinyl-5'-AMP:apo-[carboxylase] ligase (AMP-forming) (EC 6.3.4.10, 6.3.4.11, 6.3.4.15, 6.3.4.9), encoded by ABU_RS08015 [Abu_1603].
- H(+) + ATP + biotin <-> diphosphate(3-) + biotinyl-5'-AMP in the intracellular. biotin:CoA ligase (AMP-forming) (EC 6.2.1.11, 6.3.4.10, 6.3.4.11, 6.3.4.15, 6.3.4.9), encoded by ABU_RS08015 [Abu_1603].
- diphosphate(3-) + AMP + pimeloyl-CoA(5-) <-> CoA + pimelate(2-) + ATP in the intracellular. 6-Carboxyhyxanoate:CoA ligase (AMP-forming) (EC 6.2.1.14), no gene assigned.
- 3 H(+) + dethiobiotin(1-) + ADP + phosphate <-> 7,8-diaminononanoate cation + CO(2) + ATP in the intracellular. 7,8-Diaminononanoate:carbon-dioxide cyclo-ligase (EC 6.3.3.3), encoded by bioD [Abu_1922] or MetaCyc_GHWO_1920_MONOMER.
- H(+) + L-alanine zwitterion + pimeloyl-CoA(5-) <-> 8-amino-7-oxononanoic acid zwitterion + CoA + CO(2) in the intracellular. 6-Carboxyhexanoyl-CoA:L-alanine C-carboxyhexanoyltransferase (decarboxylating) (EC 2.3.1.47), encoded by ABU_RS01275 [Abu_0254] or MetaCyc_GHWO_253_MONOMER.
- 8-amino-7-oxononanoic acid zwitterion + S-adenosyl-L-methionine <-> 7,8-diaminononanoate cation + S-adenosyl-4-methylthio-2-oxobutanoate in the intracellular. S-Adenosyl-L-methionine:8-amino-7-oxononanoate aminotransferase (EC 2.6.1.62), encoded by bioA [Abu_1636] or MetaCyc_GHWO_1634_MONOMER.
- 8-amino-7-oxononanoic acid zwitterion + CO(2) + holo-[acyl-carrier protein] <-> Pimelyl-[acyl-carrier protein] + L-alanine zwitterion in the intracellular. RXN-11484.c (EC 2.3.1.47), encoded by ABU_RS01275 [Abu_0254].
- CO(2) + holo-[acyl-carrier protein] + 3-Ketopimeloyl-[acp] methyl ester <-> carboxyacetyl-[acyl-carrier protein] + Glutaryl-[acp] methyl ester in the intracellular. glutaryl-[acp]-methyl-ester:malonyl-[acyl-carrier protein] C-acyltransferase (decarboxylating) (EC 2.3.1.179, 2.3.1.41), encoded by ABU_RS10265 [Abu_2056].
- H(+) + NADPH + Enoylglutaryl-[acp] methyl ester <-> NADP(+) + Glutaryl-[acp] methyl ester in the intracellular. glutaryl-[acp]-methyl-ester:NADP+ oxidoreductase (EC 1.3.1.10), encoded by fabI [Abu_2135].
- H(+) + NADPH + 3-Ketoglutaryl-[acp] methyl ester <-> NADP(+) + 3-Hydroxyglutaryl-[acp] methyl ester in the intracellular. 3-hydroxyglutaryl-[acp]-methyl-ester:NADP+ oxidoreductase (EC 1.1.1.100), encoded by fabG [Abu_2058].
- H2O + Enoylglutaryl-[acp] methyl ester <-> 3-Hydroxyglutaryl-[acp] methyl ester in the intracellular. 3-hydroxyglutaryl-[acp]-methyl-ester hydro-lyase (EC 4.2.1.59), encoded by fabZ [Abu_2216].
- H(+) + NADPH + 3-Ketopimeloyl-[acp] methyl ester <-> NADP(+) + 3-Hydroxypimeloyl-[acp] methyl ester in the intracellular. 3-hydroxypimeloyl-[acp]-methyl-ester:NADP+ oxidoreductase (EC 1.1.1.100), encoded by fabG [Abu_2058].
- H2O + Enoylpimeloyl-[acp] methyl ester <-> 3-Hydroxypimeloyl-[acp] methyl ester in the intracellular. 3-hydroxypimeloyl-[acp]-methyl-ester hydro-lyase (EC 4.2.1.59), encoded by fabZ [Abu_2216].
- H(+) + NADPH + Enoylpimeloyl-[acp] methyl ester <-> Pimelyl-[acyl-carrier protein] methyl ester + NADP(+) in the intracellular. pimelyl-[acyl-carrier protein]-methyl-ester:NADP+ oxidoreductase (EC 1.3.1.10), encoded by fabI [Abu_2135].
- H(+) + S-adenosyl-L-homocysteine + Malonyl-[acp] methyl ester <-> S-adenosyl-L-methionine + carboxyacetyl-[acyl-carrier protein] in the intracellular. S-adenosyl-L-methionine:malonyl-CoA O-methyltransferase (EC 2.1.1.197), encoded by ABU_RS11350 [Abu_2275].
- 2 H(+) + dethiobiotin(1-) + 2 S-adenosyl-L-methionine + 2 e(-) + a sulfur acceptor <-> biotin + 2 5'-deoxyadenosine + 2 L-methionine zwitterion in the intracellular. dethiobiotin:sulfur sulfurtransferase (EC 2.8.1.6), encoded by ABU_RS11160 [Abu_2237].
- CO(2) + holo-[acyl-carrier protein] + 3-Ketoglutaryl-[acp] methyl ester <-> carboxyacetyl-[acyl-carrier protein] + Malonyl-[acp] methyl ester in the intracellular. malonyl-[acyl-carrier protein]-methyl-ester:malonyl-[acyl-carrier protein] C-acyltransferase (EC 2.3.1.179, 2.3.1.41), encoded by ABU_RS10265 [Abu_2056].